Nitrogen metabolism in Firmicutes bacterium CAG:341 (metagenomic species pangenome msp_0709)
Subsystem of Gut microbiome atlas model msp_0709, a genome-scale metabolic model of Firmicutes bacterium CAG:341 (metagenomic species pangenome msp_0709). It holds 4 reactions.
The model file names no subsystems; reactions are grouped by the subsystem or pathway that their identifiers have in BiGG, VMH, KEGG or MetaCyc, so a group may be only a fragment of its pathway.

1. Ammonia:(acceptor) oxidoreductase (rxn00109), EC 1.7.1.10, 1.7.99.1
   NADH + 2 H+ + Hydroxylamine -> H2O + NAD + NH3  (cytosol)

2. ATP:carbamate phosphotransferase (rxn01016), EC 2.7.2.2
   ADP + Carbamoylphosphate -> ATP + H+ + Carbamate  (cytosol)

3. ammonium-hydroxide:NADP+ oxidoreductase (rxn14028), EC 1.7.1.4
   H2O + 3 NAD + NH4OH -> 3 NADH + 3 H+ + Nitrite  (cytosol)

4. Ammonia:ferredoxin oxidoreductase (rxn05893), EC 1.7.7.1
   8 H+ + Nitrite + 6 Reducedferredoxin -> 2 H2O + NH3 + 6 Oxidizedferredoxin  (cytosol)